Lipopolysaccharide biosynthesis in an organism or community that the file does not name
Subsystem of bin3.mdl (vicru93/Community-scale-metabolic-modelling-in-AD), a genome-scale metabolic model of an organism or community that the file does not name. It holds 12 reactions and 4 genes.
The model file names no subsystems; reactions are grouped by the subsystem or pathway that their identifiers have in BiGG, VMH, KEGG or MetaCyc, so a group may be only a fragment of its pathway.

- UDP-N-acetylglucosamine + H+ + HMA => UDP-3-O-(beta-hydroxymyristoyl)-N-acetylglucosamine + ACP in the cytosol. (R)-3-Hydroxytetradecanoly-[acyl-carrier-protein]:UDP-N-acetyl-glucosamine 3-O-(3-hydroxytetradecanoyl)transferase (EC 2.3.1.129), encoded by bin3_IDBA_re-assembly_contigs.fa_assembly.RAST.CDS.502_mRNA and bin3_IDBA_re-assembly_contigs.fa_assembly.RAST.CDS.502. Rhea 13928, 13926; KEGG R04567; MetaNetX MNXR105028.
- H2O + UDP-3-O-(beta-hydroxymyristoyl)-N-acetylglucosamine <=> Acetate + UDP-3-O-(beta-hydroxymyristoyl)-D-glucosamine in the cytosol. UDP-3-O-[(3R)-3-hydroxymyristoyl]-N-acetylglucosamine amidohydrolase (EC 3.5.1.108), encoded by bin3_IDBA_re-assembly_contigs.fa_assembly.RAST.CDS.501. Rhea 25210, 25212; KEGG R04587; MetaNetX MNXR138918, MNXR142041.
- UDP-3-O-(beta-hydroxymyristoyl)-D-glucosamine + HMA => UDP-2,3-bis(3-hydroxytetradecanoyl)glucosamine + ACP in the cytosol. (3R)-3-hydroxymyristoyl-[acyl-carrier protein]:UDP-3-O-[(3R)-3-hydroxymyristoyl]-alpha-D-glucosamine N-acetyltransferase (EC 2.3.1.191), encoded by bin3_IDBA_re-assembly_contigs.fa_assembly.RAST.CDS.500. Rhea 17820, 17818; KEGG R04550; MetaNetX MNXR142219, MNXR105007.
- Lipid X + UDP-2,3-bis(3-hydroxytetradecanoyl)glucosamine => UDP + Lipid A disaccharide in the cytosol. UDP-2,3-bis(3-hydroxytetradecanoyl)glucosamine:2,3-bis-(3-hydroxytetradecanoyl)-alpha-D-glucosaminyl-1-phosphate 2,3-bis(3-hydroxytetradecanoyl)-glucosaminyltransferase (EC 2.4.1.182), no gene assigned. Rhea 22669, 22671; KEGG R04606; MetaNetX MNXR101119.
- Lipid A disaccharide + ATP => Lipid IV(A) + ADP + H+ in the cytosol. ATP:2,3,2',3'-tetrakis(3-hydroxytetradecanoyl)-D-glucosaminyl-beta-D-1,6-glucosaminyl-alpha-phosphate 4-O'-phosphotransferase (EC 2.7.1.130), no gene assigned. Rhea 20701, 20703; KEGG R04657; MetaNetX MNXR104762.
- CMP-KDO + Lipid IV(A) => CMP + H+ + KDO-lipid IV(A) in the cytosol. CMP-3-deoxy-D-manno-oct-2-ulosonate:lipid IVA 3-deoxy-D-manno-oct-2-ulosonate transferase (EC 2.4.99.12), no gene assigned. Rhea 28067, 28069; KEGG R04658; MetaNetX MNXR101683.
- KDO-lipid IV(A) + CMP-KDO => CMP + H+ + kdo2-lipid iva in the cytosol. CMP-3-deoxy-D-manno-oct-2-ulosonate:(KDO)-lipid IVA 3-deoxy-D-manno-oct-2-ulosonate transferase (EC 2.4.99.13), no gene assigned. Rhea 28063, 28065; KEGG R05074, R06285; MetaNetX MNXR101684.
- kdo2-lipid iva + Dodecanoyl-ACP => Lauroyl-KDO2-lipid IV(A) + ACP in the cytosol. Endotoxin Synthesis (lauroyl transferase) (EC 2.3.1.-, 2.3.1.241), no gene assigned. Rhea 28443, 28445; KEGG R05146; MetaNetX MNXR109353, MNXR116017.
- H2O + UDP-2,3-bis(3-hydroxytetradecanoyl)glucosamine => 2 H+ + UMP + Lipid X in the cytosol. UDP-2,3-bis[(3R)-3-hydroxymyristoyl]-alpha-D-glucosamine 2,3-bis[(3R)-3-hydroxymyristoyl]-beta-D-glucosaminyl 1-phosphate phosphohydrolase (EC 3.6.1.54), no gene assigned. Rhea 25216, 25214; KEGG R04549; MetaNetX MNXR105170.
- H2O + Phosphoenolpyruvate + D-Arabinose5-phosphate => 3-Deoxy-D-manno-octulosonate8-phosphate + Phosphate in the cytosol. phosphoenolpyruvate:D-arabinose-5-phosphate C-(1-carboxyvinyl)transferase (phosphate-hydrolysing, 2-carboxy-2-oxoethyl-forming) (EC 2.5.1.55, 4.1.2.16), no gene assigned. Rhea 14056, 14054; KEGG R03254; MetaNetX MNXR100934.
- H2O + 3-Deoxy-D-manno-octulosonate8-phosphate => KDO + Phosphate in the cytosol. 3-Deoxy-D-manno-octulosonate-8-phosphate 8-phosphohydrolase (EC 3.1.3.45), no gene assigned. Rhea 11501, 11503; KEGG R03350; MetaNetX MNXR100933, MNXR108110.
- CTP + KDO => CMP-KDO + PPi + H+ in the cytosol. CTP:3-deoxy-D-manno-octulosonate cytidylyltransferase (EC 2.7.7.38), no gene assigned. Rhea 23451, 23449; KEGG R03351; MetaNetX MNXR108111.

Genes: bin3_IDBA_re-assembly_contigs.fa_assembly.RAST.CDS.500, bin3_IDBA_re-assembly_contigs.fa_assembly.RAST.CDS.501, bin3_IDBA_re-assembly_contigs.fa_assembly.RAST.CDS.502_mRNA, bin3_IDBA_re-assembly_contigs.fa_assembly.RAST.CDS.502